One subsystem of The Consensus Genome-Scale Metabolic Model of Yeast (hongzhonglu/digital_cell_course), a genome-scale metabolic model of Saccharomyces cerevisiae S288C: 11 reactions and 4 genes.

reaction | equation | compartment | EC | gene rule | PMID
D-arabinose 1-dehydrogenase (NAD) | D-arabinose + NAD → D-arabinono-1,4-lactone + H+ + NADH | cytoplasm | 1.1.1.116 | ARA2 [YMR041C] | 17097644
D-arabinono-1,4-lactone oxidase | D-arabinono-1,4-lactone + oxygen → dehydro-D-arabinono-1,4-lactone + H+ + hydrogen peroxide | cytoplasm | 1.1.3.37 | ALO1 [YML086C] | 10508108
Fatty aldehyde dehydrogenase HFD1 (EC 1.2.1.3) | H2O + NAD + trans-3-Chloroallyl aldehyde ⇌ 2 H+ + NADH + trans-3-Chloroacrylic acid | cytoplasm | 1.2.1.3 | HFD1 [YMR110C] | -
Fatty aldehyde dehydrogenase HFD1 (EC 1.2.1.3) | H2O + NAD + cis-3-Chloroallyl aldehyde ⇌ 2 H+ + NADH + cis-3-Chloroacrylic acid | cytoplasm | 1.2.1.3 | HFD1 [YMR110C] | -
Chloroacetaldehyde:NAD+ oxidoreductase | H2O + NAD + Chloroacetaldehyde ⇌ 2 H+ + NADH + Chloroacetic acid | cytoplasm | 1.2.1.3 | HFD1 [YMR110C] | -
Aldehyde:NAD+ oxidoreductase | H2O + NAD + Perillyl aldehyde ⇌ 2 H+ + NADH + Perillic acid | cytoplasm | 1.2.1.3 | HFD1 [YMR110C] | -
beta-glucosidase (methyl-alpha-D-glucoside) | H2O + methyl alpha-D-glucopyranoside ⇌ D-glucose + methanol | cytoplasm | 3.2.1.21 | - | -
arabinose reductase (D-arabinose) | D-arabinose + H+ + NADPH → NADP(+) + D-arabinitol | cytoplasm | - | - | -
D-arabinose 1-dehydrogenase (NADP) | D-arabinose + NADP(+) → D-arabinono-1,4-lactone + H+ + NADPH | cytoplasm | 1.1.1.117 | ARA1 [YBR149W] | -
Carboxylic ester hydrolases | acetate + H+ + Hydroquinone → H2O + 4-hydroxyphenyl acetate | cytoplasm | 3.1.1.-, 3.1.1.2 | - | -
3-oxopropanoate carboxy-lyase | H+ + 3-oxopropanoate → acetaldehyde + CO2 | cytoplasm | 4.1.1.-, 4.2.1.155 | - | -

Subsystem: Alternate carbon metabolism